Glycolysis/gluconeogenesis in Bacteroides fragilis HMW 616
Subsystem of AGORA2 Bacteroides fragilis HMW 616, a genome-scale metabolic model of Bacteroides fragilis HMW 616, version 2.01. It holds 29 reactions and 46 genes.

1. Acetyl Coenzyme A Synthetase (ACS), EC 6.2.1.1
   Acetate + ATP + Coenzyme A → Acetyl-CoA + AMP + Diphosphate  (cytosol)
   Rhea 23179; KEGG R00235; MetaNetX MNXR95413

2. pyruvate dehydrogenase (dihydrolipoamide) reversible (PDHbr), EC 2.3.1.12
   S-Acetyldihydrolipoamide + Coenzyme A ⇌ Acetyl-CoA + dihydrolipoamide  (cytosol)
   Genes: HMPREF1205_RS17820
   MetaNetX MNXR55828

3. pyruvate dehydrogenase (dihydrolipoamide dehydrogenase) (PDHc), EC 1.8.1.4
   dihydrolipoamide + Nicotinamide adenine dinucleotide → proton + lipoamide + Nicotinamide adenine dinucleotide - reduced  (cytosol)
   Genes: HMPREF1205_RS03500 or HMPREF1205_RS17835 or HMPREF1205_RS18395
   MetaNetX MNXR55548

4. alpha-D-Hexose 1-phosphate 1,6-phosphomutase (AHPPM)
   alpha-D-Hexose 1-phosphate ⇌ alpha-D-Hexose 6-phosphate  (cytosol)
   Genes: HMPREF1205_RS07400 or WP_032537570.1

5. alcohol dehydrogenase (ethanol) (ALCD2x), EC 1.1.1.1, 1.1.1.71
   Ethanol + Nicotinamide adenine dinucleotide ⇌ Acetaldehyde + proton + Nicotinamide adenine dinucleotide - reduced  (cytosol)
   Genes: (HMPREF1205_RS18605 or HMPREF1205_RS14360 or WP_005806615.1 or WP_005819098.1) or (HMPREF1205_RS14360 or HMPREF1205_RS18605 or WP_005819098.1 or WP_005806615.1)
   Rhea 25293; KEGG R00754; MetaNetX MNXR95725

6. Enolase (ENO), EC 4.2.1.11
   D-Glycerate 2-phosphate ⇌ Water + Phosphoenolpyruvate  (cytosol)
   Genes: 1073388.3.444_3.peg
   Rhea 10167; KEGG R00658; MetaNetX MNXR97932

7. Pyruvate Kinase (PYK), EC 2.7.1.40
   ADP + proton + Phosphoenolpyruvate → ATP + Pyruvate  (cytosol)
   Genes: 1073388.3.3932_36.peg
   Rhea 18160; KEGG R00200; MetaNetX MNXR103371

8. Pyruvate,phosphate dikinase. (PPDK), EC 2.7.9.1
   ATP + hydrogenphosphate + Pyruvate → AMP + proton + Phosphoenolpyruvate + Diphosphate  (cytosol)
   Genes: HMPREF1205_RS12775 or WP_005820458.1
   MetaNetX MNXR4389

9. phosphoenolpyruvate synthase (PPS), EC 2.7.9.2
   ATP + Water + Pyruvate → AMP + 2 proton + Phosphoenolpyruvate + hydrogenphosphate  (cytosol)
   Genes: WP_005821559.1 or HMPREF1205_RS08265
   MetaNetX MNXR4414

10. fructose-1-phosphate kinase (FRUK), EC 2.7.1.56
   ATP + D-Fructose 1-phosphate → ADP + D-Fructose 1,6-bisphosphate + proton  (cytosol)
   Genes: WP_005819300.1 or HMPREF1205_RS17710
   MetaNetX MNXR2301

11. Fructose-Bisphosphate Aldolase (FBA), EC 4.1.2.13
   D-Fructose 1,6-bisphosphate ⇌ Dihydroxyacetone phosphate + Glyceraldehyde 3-phosphate  (cytosol)
   Genes: 1073388.3.2535_4.peg or 1073388.3.2586_5.peg
   Rhea 14732; KEGG R01068; MetaNetX MNXR99459

12. Triose-Phosphate Isomerase (TPI), EC 5.3.1.1
   Dihydroxyacetone phosphate ⇌ Glyceraldehyde 3-phosphate  (cytosol)
   Genes: 1073388.3.3388_45.peg
   KEGG R01015; MetaNetX MNXR104918

13. Glyceraldehyde-3-Phosphate Dehydrogenase (GAPD), EC 1.2.1.12, 1.2.1.59
   Glyceraldehyde 3-phosphate + Nicotinamide adenine dinucleotide + hydrogenphosphate ⇌ 3-Phospho-D-glyceroyl phosphate + proton + Nicotinamide adenine dinucleotide - reduced  (cytosol)
   Genes: 1073388.3.255_11.peg
   Rhea 10303; KEGG R01061; MetaNetX MNXR100040

14. Diphosphoglyceromutase (DPGM), EC 5.4.2.4
   3-Phospho-D-glyceroyl phosphate ⇌ 2,3-bisphosphonato-D-glycerate(5-) + proton  (cytosol)
   Genes: HMPREF1205_RS06805
   MetaNetX MNXR97765

15. Phosphoglycerate Kinase (PGK), EC 2.7.2.3
   3-Phospho-D-glycerate + ATP ⇌ 3-Phospho-D-glyceroyl phosphate + ADP  (cytosol)
   Genes: 1073388.3.2553_30.peg
   Rhea 14804; KEGG R01512; MetaNetX MNXR102538

16. Fructose-Bisphosphatase (FBP), EC 3.1.3.11
   D-Fructose 1,6-bisphosphate + Water → D-Fructose 6-phosphate + hydrogenphosphate  (cytosol)
   Genes: 1073388.3.1219_9.peg
   MetaNetX MNXR99465

17. beta-D-Glucose 6-phosphate ketol-isomerase (G6PI3), EC 5.3.1.9
   beta-D-glucose 6-phosphate ⇌ D-Fructose 6-phosphate  (cytosol)
   Genes: HMPREF1205_RS07410 or WP_005821728.1
   MetaNetX MNXR82946

18. Phosphofructokinase (PFK), EC 2.7.1.11
   ATP + D-Fructose 6-phosphate → ADP + D-Fructose 1,6-bisphosphate + proton  (cytosol)
   Genes: 1073388.3.3121_22.peg or 1073388.3.4208_22.peg
   MetaNetX MNXR102507

19. Pyrophosphate--fructose 6-phosphate 1-phosphotransferase, beta subunit (EC 2.7.1.90) (PFK(ppi))
   D-Fructose 6-phosphate + Diphosphate → D-Fructose 1,6-bisphosphate + proton + hydrogenphosphate  (cytosol)
   Genes: 1073388.3.2403_26.peg
   MetaNetX MNXR83628

20. Glucose-6-Phosphate Isomerase (PGI), EC 5.3.1.9
   D-Glucose 6-phosphate ⇌ D-Fructose 6-phosphate  (cytosol)
   Genes: 1073388.3.3193_27.peg
   MetaNetX MNXR102535

21. aldose 1-epimerase (glucose), reversible (GALM1r), EC 5.1.3.3
   beta D-glucose ⇌ D-glucose  (cytosol)
   Genes: HMPREF1205_RS17700 or HMPREF1205_RS02300
   MetaNetX MNXR93728

22. Hexokinase (D-Glucose:ATP) (HEX1), EC 2.7.1.1, 2.7.1.2
   ATP + D-glucose → ADP + D-Glucose 6-phosphate + proton  (cytosol)
   Genes: (HMPREF1205_RS01460 or WP_005823022.1) or (HMPREF1205_RS12895 or WP_005820435.1)
   Rhea 17828; KEGG R00299; MetaNetX MNXR100612

23. alpha-D-Glucose 6-phosphate ketol-isomerase (G6PI), EC 5.3.1.9
   D-Glucose 6-phosphate ⇌ beta-D-glucose 6-phosphate  (cytosol)
   Genes: WP_005821728.1 or HMPREF1205_RS07410
   MetaNetX MNXR69084

24. phosphoglucomutase (PGMT2), EC 5.4.2.2
   beta D-Glucose 1-phosphate ⇌ beta-D-glucose 6-phosphate  (cytosol)
   Genes: (WP_032537570.1 or HMPREF1205_RS07400) or (HMPREF1205_RS07400 or WP_032537570.1)
   MetaNetX MNXR6562

25. Phosphoglucomutase (PGMT), EC 5.4.2.2, 5.4.2.5, 5.4.2.8
   D-Glucose 1-phosphate ⇌ D-Glucose 6-phosphate  (cytosol)
   Genes: WP_005819128.1 or (HMPREF1205_RS07400 or WP_032537570.1)
   KEGG R08639; MetaNetX MNXR102548

26. ATPD-glucose 6-phosphotransferase (HEXb), EC 2.7.1.1
   ATP + beta D-glucose → ADP + beta-D-glucose 6-phosphate + proton  (cytosol)
   Genes: (HMPREF1205_RS01460 or WP_005823022.1) or (HMPREF1205_RS12895 or WP_005820435.1)
   MetaNetX MNXR5673

27. 3-Phospho-D-erythronate hydro-lyase (PEHL)
   3-Phospho-D-erythronate ⇌ Water + Phosphoenol-4-deoxy-3-tetrulosonate  (cytosol)
   Genes: HMPREF1205_RS19165 or WP_005809695.1

28. Phosphofructokinase (PFK_2), EC 2.7.1.11
   ATP + D-Tagatose 6-phosphate → ADP + proton + D-Tagatose 1,6-biphosphate  (cytosol)
   Genes: (WP_005781272.1 or HMPREF1205_RS07735 or HMPREF1205_RS02865 or WP_005779516.1) or WP_005820517.1 or (HMPREF1205_RS17710 or WP_005819300.1)
   MetaNetX MNXR4173

29. Phosphoglycerate Mutase (PGM), EC 5.4.2.1, 5.4.2.11, 5.4.2.12
   D-Glycerate 2-phosphate ⇌ 3-Phospho-D-glycerate  (cytosol)
   Genes: 1073388.3.2536_33.peg
   Rhea 15904; KEGG R01518; MetaNetX MNXR102547